AGORA2 Cutibacterium acnes HL110PA4: Reactions with no subsystem
Organism: Cutibacterium acnes HL110PA4
23 reactions and 52 genes.

- ADP [cytosol] + 4 proton [extracellular space] + hydrogenphosphate [cytosol] -> ATP [cytosol] + Water [cytosol] + 3 proton [cytosol]. ATP synthase (four protons for one ATP) (EC 3.6.3.14), encoded by HMPREF9578_RS08820 and unknown gene and HMPREF9578_RS08785 and HMPREF9578_RS08780 and HMPREF9578_RS08790 and HMPREF9578_RS08800 and unknown gene and HMPREF9578_RS08795 and unknown gene.
- 2 Ferrocytochrome C + 2 proton + 0.5 O2 -> 2 Ferricytochrome c + Water in the cytosol. cytochrome-c oxidase (2 protons) (EC 1.9.3.1), encoded by HMPREF9578_RS00200 or HMPREF9578_RS00195 or HMPREF9578_RS00150.
- 2 Ferrocytochrome C [cytosol] + 6 proton [cytosol] + 0.5 O2 [cytosol] -> 2 Ferricytochrome c [cytosol] + Water [cytosol] + 4 proton [extracellular space]. cytochrome-c oxidase (H+/e- = 2) (EC 1.9.3.1), encoded by HMPREF9578_RS00195 and HMPREF9578_RS00200 and HMPREF9578_RS00150 and unknown gene.
- 2 proton [cytosol] + 0.5 O2 [cytosol] + Ubiquinol-8 [cytosol] -> Water [cytosol] + 2 proton [extracellular space] + Ubiquinone-8 [cytosol]. cytochrome oxidase bd (ubiquinol-8: 2 protons) (EC 1.10.3.14), encoded by 765080.3.1335_19.peg or 765080.3.1336_17.peg.
- 2 Fe2+ + proton + Nicotinamide adenine dinucleotide <-> 2 Fe3+ + Nicotinamide adenine dinucleotide - reduced in the cytosol. Fe2 NAD oxidoreductase, encoded by HMPREF9578_RS09380.
- 0.0079397 10-Formyltetrahydrofolate + 0.0079397 2-Demethylmenaquinone 8 + 0.0079397 5-Methyltetrahydrofolate + 0.0079397 acyl carrier protein + 0.0018061 Peptidoglycan polymer (n subunits) + 0.0079397 Adenosylcobalamin + 0.0018061 Anteisoheptadecanoyllipoteichoic acid (n=24), linked, unsubstituted + 0.0018061 Anteisoheptadecanoyllipoteichoic acid (n=24), linked, N-acetyl-D-glucosamine + 0.0018061 Anteisoheptadecanoyllipoteichoic acid (n=24), linked, D-alanine substituted + 0.0018061 Anteisoheptadecanoyllipoteichoic acid (n=24), linked, glucose substituted + 0.26756 L-alanine + 0.0079397 S-Adenosyl-L-methionine + 0.1934 L-arginine + 0.14833 L-asparagine + 0.14833 L-aspartate + 41.2914 ATP + 0.0079397 calcium(2+) + 0.0079397 Chloride + 0.0085871 cardiolipin (tetraoctadecanoyl, n-C18:0) + 0.0085871 cardiolipin (14-methyl-hexadecanoyl, anteiso-C17) + 0.0085871 cardiolipin (15-methyl-hexadecanoyl, iso-C17) + 0.0079397 Coenzyme A + 0.0079397 Co2+ + 0.026124 CTP + 0.0079397 Cu2+ + 0.056954 L-cysteine + 0.010721 dATP + 0.016149 dCTP + 0.016149 dGTP + DNA replication + 0.010721 dTTP + 0.0079397 Flavin adenine dinucleotide oxidized + 0.0079397 Fe2+ + 0.0079397 Fe3+ + 0.261 L-glutamine + 0.261 L-glutamate + 0.40933 Glycine + 0.0018061 glycerol teichoic acid (n=45), linked, unsubstituted + 0.0018061 glycerol teichoic acid (n=45), linked, D-ala substituted + 0.0018061 glycerol teichoic acid (n=45), linked, glucose substituted + 0.0079397 Reduced glutathione + 0.042403 GTP + 41.257 proton + 0.081948 L-histidine + 0.0018061 Isoheptadecanoyllipoteichoic acid (n=24), linked, unsubstituted + 0.0018061 Isoheptadecanoyllipoteichoic acid (n=24), linked, N-acetyl-D-glucosamine + 0.0018061 Isoheptadecanoyllipoteichoic acid (n=24), linked, D-alanine substituted + 0.0018061 Isoheptadecanoyllipoteichoic acid (n=24), linked, glucose substituted + 0.27043 L-isoleucine + 0.0079397 potassium + 0.34746 L-leucine + 0.3237 L-lysine + 0.1135 L-methionine + 0.0079397 magnesium + 0.0079397 Mn2+ + 0.0079397 Menaquinone 8 + 0.0079397 Nicotinamide adenine dinucleotide + 0.0079397 Nicotinamide adenine dinucleotide phosphate + 0.0085871 phosphatidylethanolamine (dioctadecanoyl, n-C18:0) + 0.0085871 Phosphatidylethanolamine (14-methyl-hexadecanoyl, anteiso-C17) + 0.0085871 Phosphatidylethanolamine (15-methyl-hexadecanoyl, iso-C17) + 0.0085871 Phosphatidylglycerol (dioctadecanoyl, n-C18:0) + 0.0085871 Phosphatidylglycerol (14-methyl-hexadecanoyl, anteiso-C17) + 0.0085871 Phosphatidylglycerol (15-methyl-hexadecanoyl, iso-C17) + 0.17619 L-phenylalanine + 0.0079397 Protoheme + 0.16103 L-proline + Protein biosynthesis + 0.0079397 Putrescine + 0.0079397 Pyridoxal 5-phosphate + 0.0079397 Ubiquinone-8 + 0.0079397 Riboflavin + RNA transcription + 0.21675 L-serine + 0.0079397 Siroheme + 0.0079397 sulfate + 0.0079397 Spermidine + 0.0018061 Stearoyllipoteichoic acid (n=24), linked, unsubstituted + 0.0018061 Stearoyllipoteichoic acid (n=24), linked, N-acetyl-D-glucosamine + 0.0018061 Stearoyllipoteichoic acid (n=24), linked, D-alanine substituted + 0.0018061 Stearoyllipoteichoic acid (n=24), linked, glucose substituted + 0.0018061 minor teichoic acid (acetylgalactosamine glucose phosphate, n=30) + 0.0079397 5,6,7,8-Tetrahydrofolate + 0.0079397 Thiamine diphosphate + 0.18684 L-threonine + 0.054496 L-tryptophan + 0.11104 L-tyrosine + 0.0018061 Undecaprenyl diphosphate + 0.001806 UDP-D-glucuronate + 0.028225 UTP + 0.30772 L-valine + 0.0079397 Zinc -> 0.0072242 Peptidoglycan polymer (n-1 subunits) + 41.257 ADP + 0.0079397 apoprotein + Produced biomass + 0.0079397 Cobinamide + 0.0079397 5,6-Dimethylbenzimidazole + 45.354 Water + 41.2491 hydrogenphosphate + 0.18489 Diphosphate in the cytosol. bio1, no gene assigned.
- proton + Nicotinamide adenine dinucleotide - reduced + Riboflavin -> Nicotinamide adenine dinucleotide + Reduced riboflavin in the cytosol. flavin reductase (NAD) (EC 1.5.1.36, 1.5.1.41), encoded by HMPREF9578_RS01215.
- Hydrogen [cytosol] + 2 proton [cytosol] + Ubiquinone-8 [cytosol] -> 2 proton [extracellular space] + Ubiquinol-8 [cytosol]. hydrogenase (ubiquinone-8: 2 protons) (EC 1.12.99.6), encoded by unknown genes and HMPREF9578_RS04830 and unknown genes.
- proton + Nicotinamide adenine dinucleotide - reduced + Ubiquinone-8 -> Nicotinamide adenine dinucleotide + Ubiquinol-8 in the cytosol. NADH dehydrogenase (ubiquinone-8 ) (EC 1.6.5.3), encoded by HMPREF9578_RS04940 or WP_002514905.1 or WP_002514904.1 or WP_002512868.1 or WP_002522008.1.
- 4.5 proton [cytosol] + Nicotinamide adenine dinucleotide - reduced [cytosol] + Ubiquinone-8 [cytosol] -> 3.5 proton [extracellular space] + Nicotinamide adenine dinucleotide [cytosol] + Ubiquinol-8 [cytosol]. NADH dehydrogenase (ubiquinone-8 & 3.5 protons) (EC 1.6.5.3), encoded by HMPREF9578_RS02185 and (HMPREF9578_RS02160 or HMPREF9578_RS02295) and (HMPREF9578_RS02305 or HMPREF9578_RS02195) and HMPREF9578_RS02180 and HMPREF9578_RS02170 and HMPREF9578_RS02175 and HMPREF9578_RS02200 and (HMPREF9578_RS02165 or HMPREF9578_RS02300) and HMPREF9578_RS02210 and HMPREF9578_RS02190 and HMPREF9578_RS02215 and HMPREF9578_RS02205 and HMPREF9578_RS02220 and HMPREF9578_RS02155.
- 2 proton [cytosol] + Nitrate [cytosol] + Ubiquinol-8 [cytosol] -> Water [cytosol] + 2 proton [extracellular space] + Nitrite [cytosol] + Ubiquinone-8 [cytosol]. Nitrate reductase (Ubiquinol-8) (EC 1.7.99.4), encoded by 765080.3.45_1.peg or 765080.3.46_2.peg or 765080.3.47_4.peg or 765080.3.48_3.peg.
- Glycerol 3-phosphate + Chinone <-> Dihydroxyacetone phosphate + Hydroquinone in the cytosol. sn-glycerol 3-phosphate:quinone oxidoreductase, encoded by WP_002514197.1 or WP_002512663.1.
- 4 proton [cytosol] + Menaquinol 8 [cytosol] + 0.5 O2 [cytosol] -> Water [cytosol] + 4 proton [extracellular space] + Menaquinone 8 [cytosol]. Cytochrome oxidase, proton pump (Menaquinol) (EC 1.10.3.12), encoded by 765080.3.2390_5.peg or 765080.3.2391_6.peg or 765080.3.2392_8.peg or 765080.3.2404_7.peg.
- proton + Menaquinone 8 + Nicotinamide adenine dinucleotide - reduced -> Menaquinol 8 + Nicotinamide adenine dinucleotide in the cytosol. NADH dehydrogenase (menaquinone-8 & 0 protons) (EC 1.6.5.3), encoded by WP_002514905.1 or HMPREF9578_RS04940 or WP_002522008.1 or WP_002512868.1 or WP_002514904.1.
- 2 proton [cytosol] + Menaquinol 8 [cytosol] + 0.5 O2 [cytosol] -> Water [cytosol] + 2 proton [extracellular space] + Menaquinone 8 [cytosol]. cytochrome oxidase bd (menaquinol-8: 2 protons) (EC 1.10.3.12), encoded by 765080.3.1335_19.peg or 765080.3.1336_17.peg.
- Dimethyl sulfoxide + Menaquinol 8 -> Dimethyl sulfide + Water + Menaquinone 8 in the cytosol. Dimethyl sulfoxide reductase (Menaquinol 8) (EC 1.8.5.3), encoded by HMPREF9578_RS10735 and HMPREF9578_RS10740 and HMPREF9578_RS10745.
- Dimethyl sulfoxide [extracellular space] + Menaquinol 8 [cytosol] -> Dimethyl sulfide [extracellular space] + Water [extracellular space] + Menaquinone 8 [cytosol]. Dimethyl sulfoxide reductase (Menaquinol), encoded by 765080.3.38_13.peg or 765080.3.39_16.peg or 765080.3.40_18.peg.
- 2 proton [cytosol] + Menaquinol 8 [cytosol] + Nitrate [cytosol] -> Water [cytosol] + 2 proton [extracellular space] + Menaquinone 8 [cytosol] + Nitrite [cytosol]. Nitrate reductase (Menaquinol-8) (EC 1.7.99.4), encoded by 765080.3.45_1.peg or 765080.3.46_2.peg or 765080.3.47_4.peg or 765080.3.48_3.peg.
- proton + Menaquinol 8 + Trimethylamine N-oxide -> Water + Menaquinone 8 + trimethylamine in the cytosol. Trimethylamine N-oxide reductase (menaquinol 8) (EC 1.6.6.9), encoded by HMPREF9578_RS10735 and HMPREF9578_RS10745 and HMPREF9578_RS10740.
- 2-Demethylmenaquinol 8 + Dimethyl sulfoxide -> 2-Demethylmenaquinone 8 + Dimethyl sulfide + Water in the cytosol. Dimethyl sulfoxide reductase (Demethylmenaquinol 8) (EC 1.8.5.3), encoded by HMPREF9578_RS10740 and HMPREF9578_RS10745 and HMPREF9578_RS10735.
- 2-Demethylmenaquinone 8 + proton + Nicotinamide adenine dinucleotide - reduced -> 2-Demethylmenaquinol 8 + Nicotinamide adenine dinucleotide in the cytosol. NADH dehydrogenase (demethylmenaquinone-8 & 0 protons) (EC 1.6.5.3), encoded by WP_002514905.1 or HMPREF9578_RS04940 or WP_002522008.1 or WP_002512868.1 or WP_002514904.1.
- 2-Demethylmenaquinol 8 [cytosol] + Dimethyl sulfoxide [extracellular space] -> 2-Demethylmenaquinone 8 [cytosol] + Dimethyl sulfide [extracellular space] + Water [extracellular space]. Dimethyl sulfoxide reductase (2-demethylmenaquinone), encoded by 765080.3.38_13.peg or 765080.3.39_16.peg or 765080.3.40_18.peg.
- 2-Demethylmenaquinol 8 + proton + Trimethylamine N-oxide -> 2-Demethylmenaquinone 8 + Water + trimethylamine in the cytosol. Trimethylamine N-oxide reductase (demethylmenaquinol 8) (EC 1.6.6.9), encoded by HMPREF9578_RS10735 and HMPREF9578_RS10745 and HMPREF9578_RS10740.